O-glycan degradation in Streptococcus agalactiae GB00884
Subsystem of AGORA2 Streptococcus agalactiae GB00884, a genome-scale metabolic model of Streptococcus agalactiae GB00884, version 2.01. It holds 4 reactions and 1 gene.

- CMP-N-acetyl-beta-neuraminate(2-) + ganglioside GM1 <=> CMP + GD1b + proton in the cytosol. GD1b synthase, encoded by SAG0344_RS111990.
- N-Acetyl-D-galactosaminyl-1,4-beta-N-acetylneuraminyl-2,3-alpha-D- galactosyl-1,4-beta-D-glucosylceramide + CMP-N-acetyl-beta-neuraminate(2-) <=> CMP + GD2 + proton in the cytosol. GD2 synthase, encoded by SAG0344_RS111990.
- CMP-N-acetyl-beta-neuraminate(2-) + GT1a <=> CMP + GQ1 + proton in the cytosol. GQ1 synthase, encoded by SAG0344_RS111990.
- CMP-N-acetyl-beta-neuraminate(2-) + N-acetylneuraminosyl-D-galactosyl-N-acetyl-D-galactosaminyl-(N-acetylneuraminosyl)-D-galactosyl-D-glucosylceramide dianion <=> CMP + GT1b + proton in the cytosol. GT1b synthase, encoded by SAG0344_RS111990.